Pathway: Biosynthesis of cofactors - Procambarus clarkii (red swamp crayfish)
KEGG pathway pcla01240
Organism: Procambarus clarkii (red swamp crayfish) (Eukaryotes > Animals > other Arthropods > Crustaceans)
Derived from the reference map by orthology, which does not show that the pathway is active here.
Class: Pathway map

## Heme biosynthesis, animals and fungi, glycine => heme (module M00868, complete in this genome)
1. Glycine => 5-Aminolevulinate. Succinyl-CoA + Glycine <=> 5-Aminolevulinate + CoA + CO2 (R00830, EC 2.3.1.37). Catalysed by 5-aminolevulinate synthase: Alas (123752809).
2. 5-Aminolevulinate => Porphobilinogen. 2 5-Aminolevulinate <=> Porphobilinogen + 2 H2O (R00036, EC 4.2.1.24). Catalysed by porphobilinogen synthase: Pbgs (123772385).
3. Porphobilinogen => Hydroxymethylbilane. 4 Porphobilinogen + H2O <=> Hydroxymethylbilane + 4 Ammonia (R00084, EC 2.5.1.61). Catalysed by hydroxymethylbilane synthase: Hmbs (123766448).
4. Hydroxymethylbilane => Uroporphyrinogen III. Hydroxymethylbilane <=> Uroporphyrinogen III + H2O (R03165, EC 4.2.1.75). Catalysed by uroporphyrinogen-III synthase: 123759638.
5. Uroporphyrinogen III => Coproporphyrinogen III. Uroporphyrinogen III <=> Coproporphyrinogen III + 4 CO2 (R03197, EC 4.1.1.37). Catalysed by uroporphyrinogen decarboxylase: Urod (123756262).
6. Coproporphyrinogen III => Protoporphyrinogen IX. Coproporphyrinogen III + Oxygen <=> Protoporphyrinogen IX + 2 CO2 + 2 H2O (R03220, EC 1.3.3.3). Catalysed by coproporphyrinogen III oxidase: Coprox (123771737).
7. Protoporphyrinogen IX => Protoporphyrin. Protoporphyrinogen IX + 3 Oxygen <=> Protoporphyrin + 3 Hydrogen peroxide (R03222, EC 1.3.3.4). Catalysed by protoporphyrinogen/coproporphyrinogen III oxidase: Ppox (123772223).
8. Protoporphyrin => Heme. Protoporphyrin + Fe2+ <=> Heme + 2 H+ (R00310, EC 4.98.1.1). Catalysed by protoporphyrin/coproporphyrin ferrochelatase: FeCH (123769193).

## Ubiquinone biosynthesis, eukaryotes, 4-hydroxybenzoate + polyprenyl-PP => ubiquinone (module M00128, complete in this genome)
1. 4-Hydroxybenzoate + all-trans-Polyprenyl diphosphate => 4-Hydroxy-3-polyprenylbenzoate. all-trans-Polyprenyl diphosphate + 4-Hydroxybenzoate <=> 4-Hydroxy-3-polyprenylbenzoate + Diphosphate (R05000, EC 2.5.1.39). Catalysed by 4-hydroxybenzoate polyprenyltransferase: Coq2 (123764433).
2. 4-Hydroxy-3-polyprenylbenzoate => 3,4-Dihydroxy-5-polyprenylbenzoate. 4-Hydroxy-3-polyprenylbenzoate + 2 Reduced [2Fe-2S] ferredoxin + Oxygen + 2 H+ <=> 3,4-Dihydroxy-5-polyprenylbenzoate + 2 Oxidized [2Fe-2S] ferredoxin + H2O (R08770, EC 1.14.15.45). Catalysed by 4-hydroxy-3-polyprenylbenzoate 5-hydroxylase / 2-methoxy-6-polyprenylphenol 4-hydroxylase: Coq6 (123775320).
3. 3,4-Dihydroxy-5-polyprenylbenzoate => 3-Methoxy-4-hydroxy-5-polyprenylbenzoate. 3,4-Dihydroxy-5-polyprenylbenzoate + S-Adenosyl-L-methionine <=> 3-Methoxy-4-hydroxy-5-polyprenylbenzoate + S-Adenosyl-L-homocysteine (R08771, EC 2.1.1.114). Catalysed by polyprenyldihydroxybenzoate methyltransferase / 3-demethylubiquinol 3-O-methyltransferase: 123763535.
4. 3-Methoxy-4-hydroxy-5-polyprenylbenzoate => 2-Polyprenyl-6-methoxyphenol. 3-Methoxy-4-hydroxy-5-polyprenylbenzoate <=> 2-Polyprenyl-6-methoxyphenol + CO2 (R08772, EC 4.1.1.130). Catalysed by 4-hydroxy-3-methoxy-5-polyprenylbenzoate decarboxylase: Coq4 (123774070).
5. 2-Polyprenyl-6-methoxyphenol => 2-Methoxy-6-all-trans-polyprenyl-1,4-benzoquinol. 2-Polyprenyl-6-methoxyphenol + 2 Reduced [2Fe-2S] ferredoxin + Oxygen + 2 H+ <=> 2-Methoxy-6-all-trans-polyprenyl-1,4-benzoquinol + 2 Oxidized [2Fe-2S] ferredoxin + H2O (R13426, EC 1.14.15.46). Catalysed by 4-hydroxy-3-polyprenylbenzoate 5-hydroxylase / 2-methoxy-6-polyprenylphenol 4-hydroxylase: Coq6.
6. 2-Methoxy-6-all-trans-polyprenyl-1,4-benzoquinol => 5-Methoxy-2-methyl-3-(all-trans-polyprenyl)benzene-1,4-diol. S-Adenosyl-L-methionine + 2-Methoxy-6-all-trans-polyprenyl-1,4-benzoquinol <=> S-Adenosyl-L-homocysteine + 5-Methoxy-2-methyl-3-(all-trans-polyprenyl)benzene-1,4-diol (R09737, EC 2.1.1.201). Catalysed by 2-methoxy-6-polyprenyl-1,4-benzoquinol methylase: Coq5 (123770069).
7. 5-Methoxy-2-methyl-3-(all-trans-polyprenyl)benzene-1,4-diol => 2-Polyprenyl-3-methyl-6-methoxy-1,4-benzoquinone. Reaction R13456. No gene is listed for this step.
8. 2-Polyprenyl-3-methyl-6-methoxy-1,4-benzoquinone => 2-Polyprenyl-3-methyl-5-hydroxy-6-methoxy-1,4-benzoquinone. 2-Polyprenyl-3-methyl-6-methoxy-1,4-benzoquinone + NADH + Oxygen <=> 2-Polyprenyl-3-methyl-5-hydroxy-6-methoxy-1,4-benzoquinone + NAD+ + H2O (R13408, EC 1.14.13.253). Catalysed by 3-demethoxyubiquinone 3-hydroxylase (NADH): Coq7 (123747401).
9. 2-Polyprenyl-3-methyl-5-hydroxy-6-methoxy-1,4-benzoquinone => Ubiquinone. 2-Polyprenyl-3-methyl-5-hydroxy-6-methoxy-1,4-benzoquinone + S-Adenosyl-L-methionine <=> Ubiquinone + S-Adenosyl-L-homocysteine (R08781, EC 2.1.1.64). Catalysed by polyprenyldihydroxybenzoate methyltransferase / 3-demethylubiquinol 3-O-methyltransferase: 123763535.

## Adenine ribonucleotide biosynthesis, IMP => ADP,ATP (module M00049, complete in this genome)
1. IMP => N6-(1,2-Dicarboxyethyl)-AMP. GTP + IMP + L-Aspartate <=> GDP + Orthophosphate + N6-(1,2-Dicarboxyethyl)-AMP (R01135, EC 6.3.4.4). Catalysed by adenylosuccinate synthase: Adss (123759450).
2. N6-(1,2-Dicarboxyethyl)-AMP => AMP. N6-(1,2-Dicarboxyethyl)-AMP <=> Fumarate + AMP (R01083, EC 4.3.2.2). Catalysed by adenylosuccinate lyase: Adsl (123756094).
3. AMP => ADP. ATP + AMP <=> 2 ADP (R00127, EC 2.7.4.3). Catalysed by adenylate kinase: Ak6 (123766479). Alternatively: Nucleoside triphosphate + AMP <=> NDP + ADP (R00333, EC 2.7.4.10). Catalysed by nucleoside-triphosphate--adenylate kinase: Ak3 (123760117).
4. ADP => ATP. ATP + NDP <=> ADP + Nucleoside triphosphate (R00331, EC 2.7.4.6). Catalysed by nucleoside-diphosphate kinase: awd (123754037), nmdyn-D7 (123761295), 123767123.

## Pyrimidine ribonucleotide biosynthesis, UMP => UDP/UTP,CDP/CTP (module M00052, complete in this genome)
1. UMP <=> UDP. ATP + UMP <=> ADP + UDP (R00158, EC 2.7.4.14). Catalysed by UMP-CMP kinase: Cmpk (123749956).
2. UDP <=> UTP. ATP + UDP <=> ADP + UTP (R00156, EC 2.7.4.6). Catalysed by nucleoside-diphosphate kinase: awd, nmdyn-D7, 123767123.
3. UTP => CTP. ATP + UTP + Ammonia <=> ADP + Orthophosphate + CTP (R00571, EC 6.3.4.2). Catalysed by CTP synthase: Ctps (123767139). Alternatively: ATP + UTP + L-Glutamine + H2O <=> ADP + Orthophosphate + CTP + L-Glutamate (R00573, EC 6.3.4.2). Catalysed by CTP synthase: Ctps.
4. CTP <=> CDP. ATP + CDP <=> ADP + CTP (R00570, EC 2.7.4.6). Catalysed by nucleoside-diphosphate kinase: awd, nmdyn-D7, 123767123.

## C1-unit interconversion, eukaryotes (module M00141, complete in this genome)
1. Tetrahydrofolate => 5,10-Methylenetetrahydrofolate. 5,10-Methylenetetrahydrofolate + Glycine + H2O <=> Tetrahydrofolate + L-Serine (R00945, EC 2.1.2.1). Catalysed by glycine hydroxymethyltransferase: Shmt (123759016), 123775367.
2. 5,10-Methylenetetrahydrofolate <=> 5,10-Methenyltetrahydrofolate. 5,10-Methylenetetrahydrofolate + NADP+ <=> 5,10-Methenyltetrahydrofolate + NADPH (R01220, EC 1.5.1.5). Catalysed by methylenetetrahydrofolate dehydrogenase (NADP+) / methenyltetrahydrofolate cyclohydrolase / formyltetrahydrofolate synthetase: pug (123761672). Alternatively: 5,10-Methylenetetrahydrofolate + NAD+ <=> 5,10-Methenyltetrahydrofolate + NADH (R01218, EC 1.5.1.15). Catalysed by methylenetetrahydrofolate dehydrogenase(NAD+) / 5,10-methenyltetrahydrofolate cyclohydrolase: Nmdmc (123774020).
3. 5,10-Methenyltetrahydrofolate <=> 10-Formyltetrahydrofolate. 5,10-Methenyltetrahydrofolate + H2O <=> 10-Formyltetrahydrofolate + H+ (R01655, EC 3.5.4.9). Catalysed by methylenetetrahydrofolate dehydrogenase (NADP+) / methenyltetrahydrofolate cyclohydrolase / formyltetrahydrofolate synthetase: pug; methylenetetrahydrofolate dehydrogenase(NAD+) / 5,10-methenyltetrahydrofolate cyclohydrolase: Nmdmc.
4. 10-Formyltetrahydrofolate => Tetrahydrofolate. Tetrahydrofolate + Formate + ATP <=> ADP + Orthophosphate + 10-Formyltetrahydrofolate (R00943, EC 6.3.4.3). Catalysed by methylenetetrahydrofolate dehydrogenase (NADP+) / methenyltetrahydrofolate cyclohydrolase / formyltetrahydrofolate synthetase: pug.

## Coenzyme A biosynthesis, pantothenate => CoA (module M00120, complete in this genome)
1. Pantothenate => D-4'-Phosphopantothenate. ATP + Pantothenate <=> ADP + D-4'-Phosphopantothenate (R03018, EC 2.7.1.33). Catalysed by type II pantothenate kinase: fbl (123747360).
2. D-4'-Phosphopantothenate => (R)-4'-Phosphopantothenoyl-L-cysteine. ATP + D-4'-Phosphopantothenate + L-Cysteine <=> AMP + Diphosphate + (R)-4'-Phosphopantothenoyl-L-cysteine (R04230, EC 6.3.2.51). Catalysed by phosphopantothenate---cysteine ligase (ATP): Ppcs (123762714).
3. (R)-4'-Phosphopantothenoyl-L-cysteine => Pantetheine 4'-phosphate. (R)-4'-Phosphopantothenoyl-L-cysteine <=> Pantetheine 4'-phosphate + CO2 (R03269, EC 4.1.1.36). Catalysed by phosphopantothenoylcysteine decarboxylase: 123760889.
4. Pantetheine 4'-phosphate => Dephospho-CoA. ATP + Pantetheine 4'-phosphate <=> Diphosphate + Dephospho-CoA (R03035, EC 2.7.7.3). Catalysed by phosphopantetheine adenylyltransferase / dephospho-CoA kinase: Ppat-Dpck (123770314).
5. Dephospho-CoA => CoA. ATP + Dephospho-CoA <=> ADP + CoA (R00130, EC 2.7.1.24). Catalysed by phosphopantetheine adenylyltransferase / dephospho-CoA kinase: Ppat-Dpck.

## Lipoic acid biosynthesis, animals and bacteria, octanoyl-ACP => dihydrolipoyl-H => dihydrolipoyl-E2 (module M00883, complete in this genome)
1. Octanoyl-[acp] => [Glycine cleavage system H]-N6-octanoyl-L-lysine. Octanoyl-[acp] + Glycine cleavage system H <=> [Glycine cleavage system H]-N6-octanoyl-L-lysine + Acyl-carrier protein (R12428, EC 2.3.1.181). Catalysed by lipoyl(octanoyl) transferase 2: Lipt2 (123755848).
2. [Glycine cleavage system H]-N6-octanoyl-L-lysine => Dihydrolipoylprotein. [Glycine cleavage system H]-N6-octanoyl-L-lysine + [Fe-S] cluster scaffold protein carrying a [4Fe-4S]2+ cluster + 2 S-Adenosyl-L-methionine + 2 Reduced [2Fe-2S] ferredoxin + 8 H+ <=> Dihydrolipoylprotein + [Fe-S] cluster scaffold protein + 2 Hydrogen sulfide + 4 Fe2+ + 2 L-Methionine + 2 5'-Deoxyadenosine + 2 Oxidized [2Fe-2S] ferredoxin (R12424, EC 2.8.1.8). Catalysed by lipoyl synthase: Las (123745270).
3. Dihydrolipoylprotein => Enzyme N6-(dihydrolipoyl)lysine. Dihydrolipoylprotein + Lipoyl-carrier protein E2 <=> Glycine cleavage system H + Enzyme N6-(dihydrolipoyl)lysine (R12432, EC 2.3.1.204). Catalysed by lipoyltransferase 1: Lipt1 (123745274).

## Glutathione biosynthesis, glutamate => glutathione (module M00118, complete in this genome)
1. L-Glutamate => gamma-L-Glutamyl-L-cysteine. ATP + L-Glutamate + L-Cysteine <=> ADP + Orthophosphate + gamma-L-Glutamyl-L-cysteine (R00894, EC 6.3.2.2). Catalysed by glutamate---cysteine ligase catalytic subunit: Gclc (123772466); glutamate---cysteine ligase regulatory subunit: Gclm (123762345).
2. gamma-L-Glutamyl-L-cysteine => Glutathione. ATP + gamma-L-Glutamyl-L-cysteine + Glycine <=> ADP + Orthophosphate + Glutathione (R00497, EC 6.3.2.3). Catalysed by glutathione synthase: 123766293.

## Ascorbate biosynthesis, animals, glucose-1P => ascorbate (module M00129, partly present)
1. D-Glucose 1-phosphate => UDP-glucose. UTP + D-Glucose 1-phosphate <=> Diphosphate + UDP-glucose (R00289, EC 2.7.7.9). Catalysed by UTP--glucose-1-phosphate uridylyltransferase: 123745282.
2. UDP-glucose => UDP-glucuronate. UDP-glucose + H2O + 2 NAD+ <=> UDP-glucuronate + 2 NADH + 2 H+ (R00286, EC 1.1.1.22). Catalysed by UDPglucose 6-dehydrogenase: sgl (123763983).
3. UDP-glucuronate => beta-D-Glucuronoside. UDP-glucuronate + ROH <=> UDP + beta-D-Glucuronoside (R01383, EC 2.4.1.17). Catalysed by glucuronosyltransferase: 123747873, 123756151, 123758705, 123762219, 123762444, 123764888, 138349533.
4. beta-D-Glucuronoside => D-Glucuronate. H2O + beta-D-Glucuronoside <=> D-Glucuronate + Alcohol (R01478, EC 3.2.1.31). Catalysed by beta-glucuronidase: 123770071.
5. D-Glucuronate => L-Gulonate. L-Gulonate + NADP+ <=> D-Glucuronate + NADPH + H+ (R01481, EC 1.1.1.2). Catalysed by alcohol dehydrogenase (NADP+): 123747821, 123749832, 123758326, 123758327, 123768500.
6. L-Gulonate => L-Gulono-1,4-lactone. L-Gulono-1,4-lactone + H2O <=> L-Gulonate (R02933, EC 3.1.1.17). Catalysed by gluconolactonase: 123752442, 123771283.
7. L-Gulono-1,4-lactone => Ascorbate. Reaction R03184 then R00647 or R10053. No gene is listed for this step.

## De novo pyrimidine biosynthesis, glutamine (+ PRPP) => UMP (module M00051, partly present)
1. L-Glutamine => Carbamoyl phosphate. 2 ATP + L-Glutamine + HCO3- + H2O <=> 2 ADP + Orthophosphate + L-Glutamate + Carbamoyl phosphate (R00575, EC 6.3.5.5). Catalysed by carbamoyl-phosphate synthase / aspartate carbamoyltransferase / dihydroorotase: r (123768968).
2. Carbamoyl phosphate => N-Carbamoyl-L-aspartate. Carbamoyl phosphate + L-Aspartate <=> Orthophosphate + N-Carbamoyl-L-aspartate (R01397, EC 2.1.3.2). Catalysed by carbamoyl-phosphate synthase / aspartate carbamoyltransferase / dihydroorotase: r.
3. N-Carbamoyl-L-aspartate => (S)-Dihydroorotate. (S)-Dihydroorotate + H2O <=> N-Carbamoyl-L-aspartate (R01993, EC 3.5.2.3). Catalysed by carbamoyl-phosphate synthase / aspartate carbamoyltransferase / dihydroorotase: r.
4. (S)-Dihydroorotate => Orotate. (S)-Dihydroorotate + Quinone <=> Orotate + Hydroquinone (R01868, EC 1.3.5.2). Catalysed by dihydroorotate dehydrogenase: 123764931, Dhod (123765004).
5. Orotate + 5-Phospho-alpha-D-ribose 1-diphosphate => Orotidine 5'-phosphate. Orotidine 5'-phosphate + Diphosphate <=> Orotate + 5-Phospho-alpha-D-ribose 1-diphosphate (R01870, EC 2.4.2.10). Catalysed by uridine monophosphate synthetase: r-l (123767700).
6. Orotidine 5'-phosphate => UMP. Orotidine 5'-phosphate <=> UMP + CO2 (R00965, EC 4.1.1.23). Catalysed by uridine monophosphate synthetase: r-l.

## Heme biosynthesis, bacteria, glutamyl-tRNA => coproporphyrin III => heme (module M00926, partly present)
1. L-Glutamyl-tRNA(Glu) => (S)-4-Amino-5-oxopentanoate. Reaction R04109. No gene is listed for this step.
2. (S)-4-Amino-5-oxopentanoate => 5-Aminolevulinate. Reaction R02272. No gene is listed for this step.
3. 5-Aminolevulinate => Porphobilinogen. Reaction R00036 (Pbgs), as in step 2 of module M00868.
4. Porphobilinogen => Hydroxymethylbilane. Reaction R00084 (Hmbs), as in step 3 of module M00868.
5. Hydroxymethylbilane => Uroporphyrinogen III. Reaction R03165 (123759638), as in step 4 of module M00868.
6. Uroporphyrinogen III => Coproporphyrinogen III. Reaction R03197 (Urod), as in step 5 of module M00868.
7. Coproporphyrinogen III => Coproporphyrin III. Coproporphyrinogen III + 3 Oxygen <=> Coproporphyrin III + 3 Hydrogen peroxide (R04178, EC 1.3.3.15). Catalysed by protoporphyrinogen/coproporphyrinogen III oxidase: Ppox.
8. Coproporphyrin III => Fe-coproporphyrin III. Fe-coproporphyrin III + 2 H+ <=> Coproporphyrin III + Fe2+ (R11329, EC 4.99.1.9). Catalysed by protoporphyrin/coproporphyrin ferrochelatase: FeCH.
9. Fe-coproporphyrin III => Heme. Reaction R11522. No gene is listed for this step.

## Lipoic acid biosynthesis, plants and bacteria, octanoyl-ACP => dihydrolipoyl-E2/H (module M00881, partly present)
1. Octanoyl-[acp] => [Lipoyl-carrier protein E2]-N6-octanoyl-L-lysine. Octanoyl-[acp] + Lipoyl-carrier protein E2 <=> [Lipoyl-carrier protein E2]-N6-octanoyl-L-lysine + Acyl-carrier protein (R12427, EC 2.3.1.181). Catalysed by lipoyltransferase 1: Lipt1.
2. [Lipoyl-carrier protein E2]-N6-octanoyl-L-lysine => Enzyme N6-(dihydrolipoyl)lysine. [Lipoyl-carrier protein E2]-N6-octanoyl-L-lysine + [Fe-S] cluster scaffold protein carrying a [4Fe-4S]2+ cluster + 2 S-Adenosyl-L-methionine + 2 Reduced [2Fe-2S] ferredoxin + 8 H+ <=> Enzyme N6-(dihydrolipoyl)lysine + [Fe-S] cluster scaffold protein + 2 Hydrogen sulfide + 4 Fe2+ + 2 L-Methionine + 2 5'-Deoxyadenosine + 2 Oxidized [2Fe-2S] ferredoxin (R12423, EC 2.8.1.8). Catalysed by lipoyl synthase: Las.
3. From the substrate of step 1: Octanoyl-[acp] => [Glycine cleavage system H]-N6-octanoyl-L-lysine. Reaction R12428 (Lipt2), as in step 1 of module M00883.
4. [Glycine cleavage system H]-N6-octanoyl-L-lysine => Dihydrolipoylprotein. Reaction R12424 (Las), as in step 2 of module M00883.

## Molybdenum cofactor biosynthesis, GTP => molybdenum cofactor (module M00880, partly present)
1. GTP => (8S)-3',8-Cyclo-7,8-dihydroguanosine 5'-triphosphate. GTP + S-Adenosyl-L-methionine + Reduced acceptor <=> (8S)-3',8-Cyclo-7,8-dihydroguanosine 5'-triphosphate + 5'-Deoxyadenosine + L-Methionine + Acceptor (R09394, EC 4.1.99.22). Catalysed by GTP 3',8-cyclase / cyclic pyranopterin monophosphate synthase: Mocs1 (123760063).
2. (8S)-3',8-Cyclo-7,8-dihydroguanosine 5'-triphosphate => Precursor Z. (8S)-3',8-Cyclo-7,8-dihydroguanosine 5'-triphosphate + H2O <=> Precursor Z + Diphosphate (R11372, EC 4.6.1.17). Catalysed by GTP 3',8-cyclase / cyclic pyranopterin monophosphate synthase: Mocs1.
3. Precursor Z => Molybdopterin. Reaction R09395. No gene is listed for this step.
4. Molybdopterin => Adenylated molybdopterin. ATP + Molybdopterin <=> Diphosphate + Adenylated molybdopterin (R09726, EC 2.7.7.75). Catalysed by gephyrin: cin (123763206).
5. Adenylated molybdopterin => Molybdoenzyme molybdenum cofactor. Adenylated molybdopterin + Molybdate <=> Molybdoenzyme molybdenum cofactor + AMP + H2O (R09735, EC 2.10.1.1). Catalysed by gephyrin: cin.

## Further reactions
  L-Glutamate => L-Glutamyl-tRNA(Glu). tRNA(Glu) + L-Glutamate + ATP <=> L-Glutamyl-tRNA(Glu) + Diphosphate + AMP (R05578, EC 6.1.1.17). Catalysed by glutamyl-tRNA synthetase: GluRS-m (123758744); bifunctional glutamyl/prolyl-tRNA synthetase: 123767151.
  Malonyl-[acp] methyl ester => 3-Ketoglutaryl-[acp] methyl ester. Malonyl-[acp] methyl ester + Malonyl-[acyl-carrier protein] <=> 3-Ketoglutaryl-[acp] methyl ester + CO2 + Acyl-carrier protein (R10115, EC 2.3.1.179). Catalysed by 3-oxoacyl-[acyl-carrier-protein] synthase II: 123770506.
  Glutaryl-[acp] methyl ester => 3-Ketopimeloyl-[acp] methyl ester. Glutaryl-[acp] methyl ester + Malonyl-[acyl-carrier protein] <=> 3-Ketopimeloyl-[acp] methyl ester + CO2 + Acyl-carrier protein (R10119, EC 2.3.1.179). Catalysed by 3-oxoacyl-[acyl-carrier-protein] synthase II: 123770506.
  Riboflavin => FMN. ATP + Riboflavin <=> ADP + FMN (R00549, EC 2.7.1.26). Catalysed by riboflavin kinase: Rfk (123756760).
  FMN => FAD. ATP + FMN <=> Diphosphate + FAD (R00161, EC 2.7.7.2). Catalysed by FAD synthetase: 123775196.
  5-Methoxy-2-methyl-3-(all-trans-polyprenyl)benzene-1,4-diol => 3-Demethylubiquinol. 5-Methoxy-2-methyl-3-(all-trans-polyprenyl)benzene-1,4-diol + Reduced acceptor + Oxygen <=> 3-Demethylubiquinol + Acceptor + H2O (R12067, EC 1.14.99.60). Catalysed by 3-demethoxyubiquinol 3-hydroxylase: Coq7.
  Cob(II)yrinate a,c diamide => Adenosyl cobyrinate a,c diamide. 2 ATP + 2 Cob(II)yrinate a,c diamide + [Reduced NADPH---hemoprotein reductase] <=> 2 Triphosphate + 2 Adenosyl cobyrinate a,c diamide + [Oxidized NADPH---hemoprotein reductase] (R12184, EC 2.5.1.17). Catalysed by cob(I)alamin adenosyltransferase: 123765444.
  L-Tryptophan => L-Formylkynurenine. L-Tryptophan + Oxygen <=> L-Formylkynurenine (R00678, EC 1.13.11.11). Catalysed by tryptophan 2,3-dioxygenase: v (123774075).
  3-Hydroxy-L-kynurenine => 3-Hydroxyanthranilate. 3-Hydroxy-L-kynurenine + H2O <=> 3-Hydroxyanthranilate + L-Alanine (R02668, EC 3.7.1.3). Catalysed by kynureninase: 123746899.
  3-Hydroxyanthranilate => 2-Amino-3-carboxymuconate semialdehyde. 3-Hydroxyanthranilate + Oxygen <=> 2-Amino-3-carboxymuconate semialdehyde (R02665, EC 1.13.11.6). Catalysed by 3-hydroxyanthranilate 3,4-dioxygenase: 123762960.
  Deamino-NAD+ => NAD+. ATP + Deamino-NAD+ + L-Glutamine + H2O <=> AMP + Diphosphate + NAD+ + L-Glutamate (R00257, EC 6.3.5.1). Catalysed by NAD+ synthase (glutamine-hydrolysing): 123745347, Nadsyn (123762348).
  D-Fructose 6-phosphate => D-Mannose 6-phosphate. D-Mannose 6-phosphate <=> D-Fructose 6-phosphate (R00772, EC 5.3.1.8). Catalysed by mannose-6-phosphate isomerase: Mpi (123770656).
  D-Mannose 6-phosphate <=> D-Mannose 1-phosphate (R01818, EC 5.4.2.8). Catalysed by phosphomannomutase: Pmm2 (123745850).
  D-Mannose 1-phosphate => GDP-mannose. GTP + D-Mannose 1-phosphate <=> Diphosphate + GDP-mannose (R00885, EC 2.7.7.13). Catalysed by mannose-1-phosphate guanylyltransferase: Gmppa (123763780).
  Dihydropteroate => Dihydrofolate. ATP + Dihydropteroate + L-Glutamate <=> ADP + Orthophosphate + Dihydrofolate (R02237, EC 6.3.2.17). Catalysed by folylpolyglutamate synthase: 123769163.
  Dihydrofolate <=> Tetrahydrofolate. Tetrahydrofolate + NAD+ <=> Dihydrofolate + NADH + H+ (R00936, EC 1.5.1.3). Catalysed by dihydrofolate reductase: Dhfr (123775369).
  Dihydrofolate <=> Tetrahydrofolate. Tetrahydrofolate + NADP+ <=> Dihydrofolate + NADPH + H+ (R00939, EC 1.5.1.3). Catalysed by dihydrofolate reductase: Dhfr.
  2-Oxo-3-hydroxy-4-phosphobutanoate <=> O-Phospho-4-hydroxy-L-threonine. O-Phospho-4-hydroxy-L-threonine + 2-Oxoglutarate <=> 2-Oxo-3-hydroxy-4-phosphobutanoate + L-Glutamate (R05085, EC 2.6.1.52). Catalysed by phosphoserine aminotransferase: 123746550.
  Pyridoxine phosphate => Pyridoxal phosphate. Pyridoxine phosphate + Oxygen <=> Hydrogen peroxide + Pyridoxal phosphate (R00278, EC 1.4.3.5). Catalysed by pyridoxamine 5'-phosphate oxidase: 123771062.
  Thiamin monophosphate => Thiamine. Thiamin monophosphate + H2O <=> Thiamine + Orthophosphate (R02135, EC 3.1.3.1). Catalysed by alkaline phosphatase: 123754584, 123755937, 123755938, 123758335, 123760985, 123766200.
  Thiamine => Thiamin diphosphate. ATP + Thiamine <=> AMP + Thiamin diphosphate (R00619, EC 2.7.6.2). Catalysed by thiamine pyrophosphokinase: 123767941.
  L-Aspartate => Iminoaspartate. L-Aspartate + NAD+ <=> Iminoaspartate + NADH + H+ (R07410, EC 1.4.1.21). Catalysed by aspartate dehydrogenase: 123746103.
  L-Aspartate => Iminoaspartate. L-Aspartate + NADP+ <=> Iminoaspartate + NADPH + H+ (R07407, EC 1.4.1.21). Catalysed by aspartate dehydrogenase: 123746103.
  L-Valine <=> 3-Methyl-2-oxobutanoic acid. L-Valine + 2-Oxoglutarate <=> 3-Methyl-2-oxobutanoic acid + L-Glutamate (R01214, EC 2.6.1.42). Catalysed by branched-chain amino acid aminotransferase: Bcat (123765740), 138349716.
  3-Aminopropanal => beta-Alanine. 3-Aminopropanal + NAD+ + H2O <=> beta-Alanine + NADH + H+ (R00904, EC 1.2.1.3). Catalysed by aldehyde dehydrogenase (NAD+): 123747085, 123755962, Aldh (123763709), 138358911.
  7,8-Dihydroneopterin 3'-triphosphate => 7,8-Dihydroneopterin. 7,8-Dihydroneopterin 3'-triphosphate + 3 H2O <=> 7,8-Dihydroneopterin + 3 Orthophosphate (R04620, EC 3.1.3.1). Catalysed by alkaline phosphatase: 123754584, 123755937, 123755938, 123758335, 123760985, 123766200.
  Phylloquinol => Vitamin K1 epoxide. Gla protein + Vitamin K1 epoxide + H2O <=> Gla protein precursor + Phylloquinol + CO2 + Oxygen (R05144, EC 4.1.1.90). Catalysed by vitamin K-dependent gamma-carboxylase: GC (123759075).
  Heme => Heme O. Heme + H2O + trans,trans-Farnesyl diphosphate <=> Heme O + Diphosphate (R07411, EC 2.5.1.141). Catalysed by heme o synthase: Cox10 (123760286).
  Heme O => Heme A. Heme O + H2O + 2 Acceptor <=> Heme A + 2 Reduced acceptor (R07412, EC 1.17.99.9). Catalysed by heme a synthase: 123770341.
  GTP => 7,8-Dihydroneopterin 3'-triphosphate. GTP + H2O <=> 7,8-Dihydroneopterin 3'-triphosphate + Formate (R00424, EC 3.5.4.16). Catalysed by GTP cyclohydrolase IA: Pu (123770827).
  7,8-Dihydroneopterin 3'-triphosphate => 6-Pyruvoyltetrahydropterin. 7,8-Dihydroneopterin 3'-triphosphate <=> 6-Pyruvoyltetrahydropterin + Triphosphate (R04286, EC 4.2.3.12). Catalysed by 6-pyruvoyltetrahydropterin/6-carboxytetrahydropterin synthase: pr (123755714).
  6-Pyruvoyltetrahydropterin => Tetrahydrobiopterin. Tetrahydrobiopterin + 2 NADP+ <=> 6-Pyruvoyltetrahydropterin + 2 NADPH + 2 H+ (R08208, EC 1.1.1.153). Catalysed by sepiapterin reductase: 123769461.
  Menaquinol => 2,3-Epoxymenaquinone. 2,3-Epoxymenaquinone + Gla protein + H2O <=> Menaquinol + Gla protein precursor + CO2 + Oxygen (R09991, EC 4.1.1.90). Catalysed by vitamin K-dependent gamma-carboxylase: GC.
  NAD+ => NADP+. ATP + NAD+ <=> ADP + NADP+ (R00104, EC 2.7.1.23). Catalysed by NAD+ kinase: 123774023, Nadk2 (123775097).
  Dihydrofolate <=> Folate. Dihydrofolate + NAD+ <=> Folate + NADH + H+ (R02235, EC 1.5.1.3). Catalysed by dihydrofolate reductase: Dhfr.
  Folate => Tetrahydrofolate. Tetrahydrofolate + 2 NAD+ <=> Folate + 2 NADH + 2 H+ (R00937, EC 1.5.1.3). Catalysed by dihydrofolate reductase: Dhfr.
  Tetrahydrofolate <=> THF-L-glutamate. ATP + Tetrahydrofolate + L-Glutamate <=> ADP + Orthophosphate + THF-L-glutamate (R00942, EC 6.3.2.17). Catalysed by folylpolyglutamate synthase: 123769163.
  Folate => Tetrahydrofolate. Tetrahydrofolate + 2 NADP+ <=> Folate + 2 NADPH + 2 H+ (R00940, EC 1.5.1.3). Catalysed by dihydrofolate reductase: Dhfr.
  Dihydrofolate <=> Folate. Dihydrofolate + NADP+ <=> Folate + NADPH + H+ (R02236, EC 1.5.1.3). Catalysed by dihydrofolate reductase: Dhfr.
  Enzyme N6-(dihydrolipoyl)lysine <=> Enzyme N6-(lipoyl)lysine. Enzyme N6-(dihydrolipoyl)lysine + NAD+ <=> Enzyme N6-(lipoyl)lysine + NADH + H+ (R07618, EC 1.8.1.4). Catalysed by dihydrolipoyl dehydrogenase: 123755148.
  Pyridoxal <=> Pyridoxal phosphate. Pyridoxal phosphate + H2O <=> Pyridoxal + Orthophosphate (R00173, EC 3.1.3.74). Catalysed by pyridoxal phosphate phosphatase PHOSPHO2: 123768146.
  Pyridoxal <=> Pyridoxal phosphate. ATP + Pyridoxal <=> ADP + Pyridoxal phosphate (R00174, EC 2.7.1.35). Catalysed by pyridoxine kinase: Pdxk (138357108).
  Nicotinate => Nicotinate D-ribonucleotide. Nicotinate D-ribonucleotide + Diphosphate + ADP + Orthophosphate <=> Nicotinate + 5-Phospho-alpha-D-ribose 1-diphosphate + ATP + H2O + H+ (R01724, EC 6.3.4.21). Catalysed by nicotinate phosphoribosyltransferase: 123772349.
  Cob(I)alamin => Cobamide coenzyme. ATP + Cob(I)alamin <=> Triphosphate + Cobamide coenzyme (R01492, EC 2.5.1.17). Catalysed by cob(I)alamin adenosyltransferase: 123765444.
  Pyridoxine <=> Pyridoxine phosphate. ATP + Pyridoxine <=> ADP + Pyridoxine phosphate (R01909, EC 2.7.1.35). Catalysed by pyridoxine kinase: Pdxk.
  Pyridoxine <=> Pyridoxine phosphate. Pyridoxine + Orthophosphate <=> Pyridoxine phosphate + H2O (R01911, EC 3.1.3.74). Catalysed by pyridoxal phosphate phosphatase PHOSPHO2: 123768146.
  L-Cysteine => [Enzyme]-S-sulfanylcysteine. [Enzyme]-cysteine + L-Cysteine <=> [Enzyme]-S-sulfanylcysteine + L-Alanine (R07460, EC 2.8.1.7). Catalysed by cysteine desulfurase: 123755883.
  7,8-Dihydrobiopterin => Tetrahydrobiopterin. Tetrahydrobiopterin + NADP+ <=> 7,8-Dihydrobiopterin + NADPH + H+ (R11765, EC 1.5.1.3). Catalysed by dihydrofolate reductase: Dhfr.
  THF-polyglutamate <=> THF-polyglutamate. ATP + THF-polyglutamate(n) + L-Glutamate <=> ADP + Orthophosphate + THF-polyglutamate(n+1) (R04241, EC 6.3.2.17). Catalysed by folylpolyglutamate synthase: 123769163.
  THF-polyglutamate => Tetrahydrofolate. THF-polyglutamate + (n-1) H2O <=> Tetrahydrofolate + (n-1) L-Glutamate (R04242, EC 3.4.19.9). Catalysed by gamma-glutamyl hydrolase: 123754008.

## Modules complete in this genome
  Ubiquinone biosynthesis, eukaryotes, 4-hydroxybenzoate + polyprenyl-PP => ubiquinone (M00128)
  Adenine ribonucleotide biosynthesis, IMP => ADP,ATP (M00049)
  Pyrimidine ribonucleotide biosynthesis, UMP => UDP/UTP,CDP/CTP (M00052)
  C1-unit interconversion, eukaryotes (M00141)
  Glutathione biosynthesis, glutamate => glutathione (M00118)
  Coenzyme A biosynthesis, pantothenate => CoA (M00120)
  Heme biosynthesis, animals and fungi, glycine => heme (M00868)
  Tetrahydrobiopterin biosynthesis, GTP => BH4 (M00842)
  Lipoic acid biosynthesis, eukaryotes, octanoyl-ACP => dihydrolipoyl-H (M00882)
  Lipoic acid biosynthesis, animals and bacteria, octanoyl-ACP => dihydrolipoyl-H => dihydrolipoyl-E2 (M00883)
